Fatty acid biosynthesis in Empedobacter brevis NBRC 14943 = ATCC 43319
Subsystem of 1218108.3 (emmamglass/ProbioticsAndWomensHealth), a genome-scale metabolic model of Empedobacter brevis NBRC 14943 = ATCC 43319. It holds 36 reactions and 37 genes.
The model file names no subsystems; reactions are grouped by the subsystem or pathway that their identifiers have in BiGG, VMH, KEGG or MetaCyc, so a group may be only a fragment of its pathway.
Gene identifiers with a prefix, such as ebv:F0358_08495, appear to be sequence matches in KEGG and can belong to other species.

1. ACCOACr (rxn38011_c), EC 6.4.1.2
   Acetyl-CoA + H2CO3 + ATP => Malonyl-CoA + ADP + Phosphate + H+  (cytosol)
   Genes: ebv:F0358_08495 or ebv:F0358_16935 or ebv:F0358_08490 or ebv:F0358_07800

2. FabD (rxn30156_c), EC 2.3.1.39, 2.3.1.85, 2.3.1.86
   H+ + Malonyl-CoA + ACP <=> CoA + Malonyl-acyl-carrierprotein-  (cytosol)
   Genes: ebv:F0358_09820

3. 3-oxo-hexanoyl-[acyl-carrier protein] synthase (rxn38482_c), EC 2.3.1.179, 2.3.1.180, 2.3.1.41
   Malonyl-acyl-carrierprotein- + Butyryl-ACP <=> 3-Oxohexanoyl-[acp] + CO2 + ACP  (cytosol)
   Genes: ebv:F0358_16730 or bdo:EL88_24235 or myr:MYRA21_1167 or ebv:F0358_16670 or ebv:F0358_16655 or ebv:F0358_04270 or aok:A3BBH6_12050

4. 3-Hydroxyhexanoyl-[Acyl-Carrier Protein] Reductase (rxn38484_c), EC 1.1.1.100, 2.3.1.85, 2.3.1.86
   NADP + D-3-Hydroxyhexanoyl-[acp] <=> NADPH + 3-Oxohexanoyl-[acp]  (cytosol)
   Genes: ebv:F0358_16735 or dwd:DSCW_59070 or mzi:HWN40_00265 or cbe:Cbei_3904 or rar:RIA_0263 or beo:BEH_03570 or bfm:BP422_06270 or ebv:F0358_11635 or ebv:F0358_11560 or sgn:SGRA_2894 or mesq:C7H62_0378 or ebv:F0358_14490

5. Fatty-Acyl-Acp Hydrolase (N-C8:0) (rxn34727_c), EC 3.1.2.-, 3.1.2.14
   H2O + Octanoyl-ACP <=> octanoate + H+ + ACP  (cytosol)
   Genes: cchv:BTM20_13320 or ebv:F0358_03045

6. Fatty-Acyl-Acp Hydrolase (N-C10:0) (rxn34719_c), EC 3.1.2.-, 3.1.2.14
   H2O + Decanoyl-ACP <=> Decanoate + H+ + ACP  (cytosol)
   Genes: cchv:BTM20_13320 or ebv:F0358_03045

7. 3.1.2.21-RXN (rxn37968_c), EC 3.1.2.14
   H2O + Dodecanoyl-ACP <=> ddca + H+ + ACP  (cytosol)
   Genes: cchv:BTM20_13320 or ebv:F0358_03045

8. 3-oxoacyl-[acyl-carrier-protein] synthase (rxn31276_c), EC 2.3.1.179, 2.3.1.180, 2.3.1.41
   Myristoyl-ACP + Malonyl-acyl-carrierprotein- <=> 3-oxohexadecanoyl-acp + CO2 + ACP  (cytosol)
   Genes: ebv:F0358_16730 or bdo:EL88_24235 or myr:MYRA21_1167 or ebv:F0358_16670 or ebv:F0358_16655 or ebv:F0358_04270 or aok:A3BBH6_12050

9. (3R)-3-Hydroxypalmitoyl-[acyl-carrier-protein]:NADP+ oxidoreductase (rxn31257_c), EC 1.1.1.100, 2.3.1.85, 2.3.1.86
   NADP + 2 H+ + R-3-hydroxypalmitoyl-acyl-carrierprotein- <=> NADPH + 3-oxohexadecanoyl-acp  (cytosol)
   Genes: ebv:F0358_16735 or dwd:DSCW_59070 or mzi:HWN40_00265 or cbe:Cbei_3904 or rar:RIA_0263 or beo:BEH_03570 or bfm:BP422_06270 or ebv:F0358_11635 or ebv:F0358_11560 or sgn:SGRA_2894 or mesq:C7H62_0378 or ebv:F0358_14490

10. 3-oxo-decanoyl-[acyl-carrier protein] synthase (rxn38486_c), EC 2.3.1.179, 2.3.1.180, 2.3.1.41
   Octanoyl-ACP + Malonyl-acyl-carrierprotein- <=> 3-oxodecanoyl-acp + CO2 + ACP  (cytosol)
   Genes: ebv:F0358_16730 or bdo:EL88_24235 or myr:MYRA21_1167 or ebv:F0358_16670 or ebv:F0358_16655 or ebv:F0358_04270 or aok:A3BBH6_12050

11. (3R)-3-Hydroxydecanoyl-[acyl-carrier-protein]:NADP+ oxidoreductase (rxn31255_c), EC 1.1.1.100, 2.3.1.85, 2.3.1.86
   NADP + (R)-3-Hydroxydecanoyl-[acyl-carrier protein] <=> NADPH + H+ + 3-oxodecanoyl-acp  (cytosol)
   Genes: ebv:F0358_16735 or dwd:DSCW_59070 or mzi:HWN40_00265 or cbe:Cbei_3904 or rar:RIA_0263 or beo:BEH_03570 or bfm:BP422_06270 or ebv:F0358_11635 or ebv:F0358_11560 or sgn:SGRA_2894 or mesq:C7H62_0378 or ebv:F0358_14490

12. Beta-Ketoacyl-Acp Synthetase (rxn38490_c), EC 2.3.1.179, 2.3.1.180, 2.3.1.41
   Dodecanoyl-ACP + Malonyl-acyl-carrierprotein- <=> 3-oxotetradecanoyl-acp + CO2 + ACP  (cytosol)
   Genes: ebv:F0358_16730 or bdo:EL88_24235 or myr:MYRA21_1167 or ebv:F0358_16670 or ebv:F0358_16655 or ebv:F0358_04270 or aok:A3BBH6_12050

13. 3-Oxo-Meristoyl-[Acyl-Carrier Protein] Reductase (rxn38492_c), EC 1.1.1.100, 2.3.1.85, 2.3.1.86
   NADP + HMA <=> NADPH + 3-oxotetradecanoyl-acp  (cytosol)
   Genes: ebv:F0358_16735 or dwd:DSCW_59070 or mzi:HWN40_00265 or cbe:Cbei_3904 or rar:RIA_0263 or beo:BEH_03570 or bfm:BP422_06270 or ebv:F0358_11635 or ebv:F0358_11560 or sgn:SGRA_2894 or mesq:C7H62_0378 or ebv:F0358_14490

14. 3-oxo-octanoyl-[acyl-carrier protein] synthase (rxn38485_c), EC 2.3.1.179, 2.3.1.180, 2.3.1.41
   H+ + Hexanoyl-ACP + Malonyl-acyl-carrierprotein- <=> 3-oxooctanoyl-acp + CO2 + ACP  (cytosol)
   Genes: ebv:F0358_16730 or bdo:EL88_24235 or myr:MYRA21_1167 or ebv:F0358_16670 or ebv:F0358_16655 or ebv:F0358_04270 or aok:A3BBH6_12050

15. (3R)-3-Hydroxyoctanoyl-[acyl-carrier-protein]:NADP+ oxidoreductase (rxn31256_c), EC 1.1.1.100, 2.3.1.85, 2.3.1.86
   NADP + (R)-3-Hydroxyoctanoyl-[acyl-carrier protein] <=> NADPH + H+ + 3-oxooctanoyl-acp  (cytosol)
   Genes: ebv:F0358_16735 or dwd:DSCW_59070 or mzi:HWN40_00265 or cbe:Cbei_3904 or rar:RIA_0263 or beo:BEH_03570 or bfm:BP422_06270 or ebv:F0358_11635 or ebv:F0358_11560 or sgn:SGRA_2894 or mesq:C7H62_0378 or ebv:F0358_14490

16. Acetoacetyl-[Acyl-Carrier Protein] Synthase (rxn37965_c), EC 2.3.1.179, 2.3.1.180, 2.3.1.41
   Acetyl-ACP + Malonyl-acyl-carrierprotein- <=> Acetoacetyl-ACP + CO2 + ACP  (cytosol)
   Genes: ebv:F0358_16730 or bdo:EL88_24235 or myr:MYRA21_1167 or ebv:F0358_16670 or ebv:F0358_16655 or ebv:F0358_04270 or aok:A3BBH6_12050

17. (3R)-3-Hydroxybutanoyl-[acyl-carrier protein]:NADP+ oxidoreductase (rxn31254_c), EC 1.1.1.100, 2.3.1.85, 2.3.1.86
   NADP + (R)-3-Hydroxybutanoyl-[acyl-carrier protein] <=> NADPH + Acetoacetyl-ACP  (cytosol)
   Genes: ebv:F0358_16735 or dwd:DSCW_59070 or mzi:HWN40_00265 or cbe:Cbei_3904 or rar:RIA_0263 or beo:BEH_03570 or bfm:BP422_06270 or ebv:F0358_11635 or ebv:F0358_11560 or sgn:SGRA_2894 or mesq:C7H62_0378 or ebv:F0358_14490

18. 3-oxo-dodecanoyl-[acyl-carrier protein] synthase (rxn38487_c), EC 2.3.1.179, 2.3.1.180, 2.3.1.41
   Decanoyl-ACP + Malonyl-acyl-carrierprotein- <=> 3-oxododecanoyl-acp + CO2 + ACP  (cytosol)
   Genes: ebv:F0358_16730 or bdo:EL88_24235 or myr:MYRA21_1167 or ebv:F0358_16670 or ebv:F0358_16655 or ebv:F0358_04270 or aok:A3BBH6_12050

19. 3-Oxo-Dodecanoyl-[Acyl-Carrier Protein] Reductase (rxn38489_c), EC 1.1.1.100, 2.3.1.85, 2.3.1.86
   NADP + D-3-Hydroxydodecanoyl-[acp] <=> NADPH + 3-oxododecanoyl-acp  (cytosol)
   Genes: ebv:F0358_16735 or dwd:DSCW_59070 or mzi:HWN40_00265 or cbe:Cbei_3904 or rar:RIA_0263 or beo:BEH_03570 or bfm:BP422_06270 or ebv:F0358_11635 or ebv:F0358_11560 or sgn:SGRA_2894 or mesq:C7H62_0378 or ebv:F0358_14490

20. 3-Oxoacyl-[Acyl-Carrier-Protein] Synthase Homolog (rxn30096_c), EC 2.3.1.-, 2.3.1.179, 2.3.1.41
   H+ + hexadecanoyl-acp + Malonyl-acyl-carrierprotein- <=> 3-Oxostearoyl-[acp] + CO2 + ACP  (cytosol)
   Genes: ebv:F0358_16730 or bdo:EL88_24235 or myr:MYRA21_1167 or ebv:F0358_16670 or ebv:F0358_16655 or ebv:F0358_04270 or aok:A3BBH6_12050

21. acetyl-CoA:[acyl-carrier-protein] S-acetyltransferase (rxn05349_c), EC 2.3.1.179, 2.3.1.180, 2.3.1.38
   Acetyl-CoA + ACP <=> CoA + Acetyl-ACP  (cytosol)

22. 2enoyl-acp reductase (c4:0) (rxn31253_c), EC 1.3.1.9, 2.3.1.86
   Butyryl-ACP + NAD <=> But-2-enoyl-[acyl-carrier protein] + NADH + 2 H+  (cytosol)
   Genes: ebv:F0358_09995 or ebv:F0358_00885

23. Crotonoyl-[Acyl-Carrier-Protein] Hydratase (rxn31321_c), EC 4.2.1.58
   (R)-3-Hydroxybutanoyl-[acyl-carrier protein] <=> H2O + But-2-enoyl-[acyl-carrier protein]  (cytosol)
   Genes: este:HNV03_02955 or ebv:F0358_16630 or ebv:F0358_11530 or coc:Coch_0545

24. C-acyltransferase(decarboxylating, oxoacyl- and enoyl-reducing) (rxn31275_c), EC 1.3.1.9, 2.3.1.86
   Myristoyl-ACP + NAD <=> (2E)-Tetradecenoyl-[acp] + NADH + 2 H+  (cytosol)
   Genes: ebv:F0358_09995 or ebv:F0358_00885

25. Fatty-Acid Synthase (rxn31326_c), EC 2.3.1.85, 2.3.1.86, 4.2.1.59
   HMA <=> H2O + (2E)-Tetradecenoyl-[acp]  (cytosol)
   Genes: este:HNV03_02955 or ebv:F0358_16630 or ebv:F0358_11530 or coc:Coch_0545

26. Trans Dodec-2-Enoyl-[Acp] Reductase (rxn25749_c), EC 1.3.1.9, 2.3.1.86
   Dodecanoyl-ACP + NAD <=> (2E)-Dodecenoyl-[acp] + NADH + 2 H+  (cytosol)
   Genes: ebv:F0358_09995 or ebv:F0358_00885

27. Fatty-Acid Synthase (rxn31325_c), EC 2.3.1.85, 2.3.1.86, 4.2.1.58
   D-3-Hydroxydodecanoyl-[acp] <=> H2O + (2E)-Dodecenoyl-[acp]  (cytosol)
   Genes: este:HNV03_02955 or ebv:F0358_16630 or ebv:F0358_11530 or coc:Coch_0545

28. 2enoyl-acp reductase (c16:0) (rxn31277_c), EC 1.3.1.9, 2.3.1.86
   hexadecanoyl-acp + NAD <=> (2E)-Hexadecenoyl-[acp] + NADH + H+  (cytosol)
   Genes: ebv:F0358_09995 or ebv:F0358_00885

29. Fatty-Acid Synthase (rxn31327_c), EC 2.3.1.85, 2.3.1.86, 4.2.1.61
   R-3-hydroxypalmitoyl-acyl-carrierprotein- + 2 H+ <=> H2O + (2E)-Hexadecenoyl-[acp]  (cytosol)
   Genes: este:HNV03_02955 or ebv:F0358_16630 or ebv:F0358_11530 or coc:Coch_0545

30. Trans Oct-2-Enoyl-[Acp] Reductase (rxn25746_c), EC 1.3.1.9, 2.3.1.86
   Octanoyl-ACP + NAD <=> (2E)-Octenoyl-[acp] + NADH + H+  (cytosol)
   Genes: ebv:F0358_09995 or ebv:F0358_00885

31. Fatty-Acid Synthase (rxn31323_c), EC 2.3.1.85, 2.3.1.86, 4.2.1.58
   (R)-3-Hydroxyoctanoyl-[acyl-carrier protein] <=> H2O + (2E)-Octenoyl-[acp]  (cytosol)
   Genes: este:HNV03_02955 or ebv:F0358_16630 or ebv:F0358_11530 or coc:Coch_0545

32. 2enoyl-acp reductase (c10:0) (rxn31272_c), EC 1.3.1.9, 2.3.1.86
   Decanoyl-ACP + NAD <=> (2E)-Decenoyl-[acp] + NADH + 2 H+  (cytosol)
   Genes: ebv:F0358_09995 or ebv:F0358_00885

33. Fatty-Acid Synthase (rxn31324_c), EC 2.3.1.85, 2.3.1.86, 4.2.1.58
   (R)-3-Hydroxydecanoyl-[acyl-carrier protein] <=> H2O + H+ + (2E)-Decenoyl-[acp]  (cytosol)
   Genes: este:HNV03_02955 or ebv:F0358_16630 or ebv:F0358_11530 or coc:Coch_0545

34. Trans Hex-2-Enoyl-[Acp]-Reductase (rxn25745_c), EC 1.3.1.9, 2.3.1.86
   Hexanoyl-ACP + NAD <=> (2E)-Hexenoyl-[acp] + NADH + H+  (cytosol)
   Genes: ebv:F0358_09995 or ebv:F0358_00885

35. Fatty-Acid Synthase (rxn31322_c), EC 2.3.1.85, 2.3.1.86, 4.2.1.58
   D-3-Hydroxyhexanoyl-[acp] <=> H2O + (2E)-Hexenoyl-[acp]  (cytosol)
   Genes: este:HNV03_02955 or ebv:F0358_16630 or ebv:F0358_11530 or coc:Coch_0545

36. Acyl-Coenzyme A Ligase (rxn37337_c), EC 6.2.1.3
   Palmitate + ATP + CoA => Palmitoyl-CoA + PPi + AMP + H+  (cytosol)
   Genes: ebv:F0358_11355 or ebv:F0358_12495 or bli:BL01325 or ebv:F0358_12490 or smf:Smon_1448

Genes: ebv:F0358_08495, ebv:F0358_16935, ebv:F0358_08490, ebv:F0358_07800, ebv:F0358_09995, ebv:F0358_00885, este:HNV03_02955, ebv:F0358_16630, ebv:F0358_11530, coc:Coch_0545, cchv:BTM20_13320, ebv:F0358_03045, ebv:F0358_11355, ebv:F0358_12495, bli:BL01325, ebv:F0358_12490, smf:Smon_1448, ebv:F0358_16730, bdo:EL88_24235, myr:MYRA21_1167, ebv:F0358_16670, ebv:F0358_16655, ebv:F0358_04270, aok:A3BBH6_12050, ebv:F0358_16735, dwd:DSCW_59070, mzi:HWN40_00265, cbe:Cbei_3904, rar:RIA_0263, beo:BEH_03570, bfm:BP422_06270, ebv:F0358_11635, ebv:F0358_11560, sgn:SGRA_2894, mesq:C7H62_0378, ebv:F0358_14490, ebv:F0358_09820